One subsystem of AGORA2 Escherichia coli DEC4F, a genome-scale metabolic model of Escherichia coli DEC4F, version 2.01: 12 reactions and 20 genes.

1. D-Glutamate hydro-lyase (cyclizing)
   D-Glutamate ⇌ 5-Oxo-D-proline + H2O  (cytosol)
   Genes: BC56_RS00365

2. glutamate racemase, EC 5.1.1.3
   D-Glutamate ⇌ L-glutamate  (cytosol)
   Genes: 868154.3.4699.peg

3. 4-aminobutyrate transaminase, EC 2.6.1.19
   4-Aminobutanoate + 2-Oxoglutarate ⇌ L-glutamate + Succinic semialdehyde  (cytosol)
   Genes: BC56_RS09950 or BC56_RS15820

4. L-Alanine Transaminase, EC 2.6.1.2
   2-Oxoglutarate + L-alanine ⇌ L-glutamate + Pyruvate  (cytosol)
   Genes: 868154.3.3021.peg

5. ATP:L-glutamate 1-phosphotransferase
   ATP + L-glutamate + H+ ⇌ ADP + L-Glutamyl 1-phosphate  (cytosol)
   Genes: BC56_RS08605 or WP_001301560.1

6. Glutamine Synthetase, EC 6.3.1.2
   ATP + L-glutamate + Ammonium → ADP + L-glutamine + H+ + phosphate  (cytosol)
   Genes: 868154.3.4580_18.peg

7. glutaminase, EC 1.4.1.13, 1.4.7.1, 3.5.1.2, 3.5.1.38, 4.3.3.6, 6.3.4.2, 6.3.5.2, 6.3.5.4, 6.3.5.5
   L-glutamine + H2O → L-glutamate + Ammonium  (cytosol)
   Genes: 868154.3.1768.peg or 868154.3.378.peg

8. Glutamate Decarboxylase, EC 4.1.1.15
   L-glutamate + H+ → 4-Aminobutanoate + CO2  (cytosol)
   Genes: (BC56_RS16715 or BC56_RS05895) or (WP_000978640.1 or WP_001295380.1)

9. L-Glutamate:NADP+ oxidoreductase (transaminating), EC 1.4.1.13
   2 L-glutamate + NADP+ ⇌ 2-Oxoglutarate + L-glutamine + H+ + NADPH  (cytosol)
   Genes: (BC56_RS07185 or BC56_RS00425) and BC56_RS07190

10. glutamate synthase (NADH2), EC 1.4.1.13
   2-Oxoglutarate + L-glutamine + H+ + NADH → 2 L-glutamate + NAD+  (cytosol)
   Genes: 868154.3.3953_1.peg or 868154.3.3954_2.peg

11. 1-pyrroline-5-carboxylate dehydrogenase, EC 1.5.1.12
   1-Pyrroline-5-carboxylate + 2 H2O + NAD+ → L-glutamate + H+ + NADH  (cytosol)
   Genes: BC56_RS19125

12. 1-pyrroline-5-carboxylate dehydrogenase, EC 1.5.1.12
   L-Glutamate 5-semialdehyde + H2O + NAD+ → L-glutamate + 2 H+ + NADH  (cytosol)
   Genes: BC56_RS19125

Subsystem: Glutamate metabolism